One subsystem of 1622075.0 (lanl/friendlyNets), a genome-scale metabolic model of Olsenella massiliensis: 6 reactions and 4 genes.
The model file names no subsystems; reactions are grouped by the subsystem or pathway that their identifiers have in BiGG, VMH, KEGG or MetaCyc, so a group may be only a fragment of its pathway.

- L-Malate <-> H2O + Fumarate in the cytosol. (S)-malate hydro-lyase (fumarate-forming) (EC 4.2.1.2), encoded by WP_058271027.1.
- Isocitrate + NADP <-> NADPH + H+ + Oxalosuccinate in the cytosol. Isocitrate:NADP+ oxidoreductase (decarboxylating) (EC 1.1.1.42), encoded by WP_058271130.1.
- Oxalosuccinate + H+ -> 2-Oxoglutarate + CO2 in the cytosol. oxalosuccinate carboxy-lyase (2-oxoglutarate-forming) (EC 1.1.1.42, 4.1.1.-), encoded by WP_058271130.1.
- Isocitrate <-> cis-Aconitate + H2O in the cytosol. isocitrate hydro-lyase (cis-aconitate-forming) (EC 4.2.1.3), encoded by WP_082629941.1.
- Citrate <-> H2O + cis-Aconitate in the cytosol. citrate hydro-lyase (cis-aconitate-forming) (EC 4.2.1.3, 4.2.1.4), encoded by WP_082629941.1.
- H2O + Acetyl-CoA + Oxaloacetate -> CoA + H+ + Citrate in the cytosol. acetyl-CoA:oxaloacetate C-acetyltransferase (thioester-hydrolysing) (EC 2.3.3.1, 2.3.3.16, 2.3.3.3), encoded by WP_197407479.1.

Genes: WP_058271130.1, WP_058271027.1, WP_082629941.1, WP_197407479.1

Subsystem: Citrate cycle (TCA cycle)